bin_003 (David-Lee86/min-com-choc): D-galactose degradation I (Leloir pathway)
Organism: an organism or community that the file does not name
5 reactions and 7 genes.

- UDP-α-D-glucose <=> UDP-α-D-galactose in the cytosol. UDPglucose 4-epimerase, encoded by (bin_003_contig9_28513_29526_-) or (bin_003_contig9_16334_16972_-).
- β-D-galactopyranose => α-D-galactopyranose in the cytosol. D-galactose 1-epimerase, encoded by bin_003_contig10_111127_112161_+.
- α-D-galactopyranose + ATP => H+ + α-D-galactose 1-phosphate + ADP in the cytosol. ATP:D-galactose 1-phosphotransferase, encoded by (bin_003_contig10_109985_111133_+) or (bin_003_contig10_108941_109984_+).
- UDP-α-D-glucose + α-D-galactose 1-phosphate => UDP-α-D-galactose + α-D-glucopyranose 1-phosphate in the cytosol. UDPglucose:alpha-D-galactose-1-phosphate uridylyltransferase, encoded by bin_003_contig10_108941_109984_+.
- α-D-glucopyranose 1-phosphate <=> D-glucopyranose 6-phosphate in the cytosol. alpha-D-Glucose 1-phosphate 1,6-phosphomutase, encoded by (bin_003_contig5_118168_119502_-) or (bin_003_contig10_156413_158053_-).